Cholesterol degradation in an organism or community that the file does not name
Subsystem of 1174_or_mb1_mdr_rdr_dp_mb2_lib_bz_fix (JorgeAEP/JorgeEspejel_MasterThesis), a genome-scale metabolic model of an organism or community that the file does not name. It holds 29 reactions and 16 genes.
The model file names no subsystems; reactions are grouped by the subsystem or pathway that their identifiers have in BiGG, VMH, KEGG or MetaCyc, so a group may be only a fragment of its pathway.

reaction | equation | compartment | EC | gene rule | PMID
MNXR19104 | Chsterol c + NAD+ → Cholest-4-en-3-one + H+ + NADH | cytosol | - | CMLODL_05384 | -
MNXR19061 | H+ + NADH + O2 + Cholest-4-en-3-one → H2O + NAD+ + 26-Hydroxycholest-4-en-3-one | cytosol | - | CMLODL_01782 or CMLODL_02958 | -
CYP2 | 26-Hydroxycholest-4-en-3-one + NAD+ → H+ + NADH + 26-Oxocholest-4-en-3-one | cytosol | - | CMLODL_01782 or CMLODL_02958 | -
CYP3 | H+ + NADH + O2 + 26-Oxocholest-4-en-3-one → 26-Carboxycholest-4-en-3-one + H2O + NAD+ | cytosol | - | CMLODL_01782 or CMLODL_02958 | -
MNXR86378 | ATP + 26-Carboxycholest-4-en-3-one + CoA + 3 H+ → ADP + CoA-cholest-4-en-3-one C8 side chain + Phosphate | cytosol | - | CMLODL_00839 | -
MNXR87732 | FAD + CoA-cholest-4-en-3-one C8 side chain → FADH2 + CoA-24-ene-cholest-4-en-3-one C8 side chain | cytosol | - | CMLODL_04006 | -
ECHA191 | CoA-24-ene-cholest-4-en-3-one C8 side chain + H2O ⇌ CoA-24-hydroxy-cholest-4-en-3-one C8 side chain | cytosol | - | CMLODL_03238 or CMLODL_05541 | -
FADB2 | CoA-24-hydroxy-cholest-4-en-3-one C8 side chain + NAD+ → H+ + NADH + CoA-24-one-cholest-4-en-3-one C8 side chain | cytosol | - | - | -
MNXR76950 | CoA + CoA-24-one-cholest-4-en-3-one C8 side chain → CoA-cholest-4-en-3-one C5 side chain + Propanoyl-CoA | cytosol | - | - | -
MNXR87732 | FAD + CoA-cholest-4-en-3-one C5 side chain → FADH2 + CoA-22-ene-cholest-4-en-3-one C5 side chain | cytosol | - | CMLODL_00860 | -
ECHA192 | CoA-22-ene-cholest-4-en-3-one C5 side chain + H2O ⇌ CoA-22-hydroxy-cholest-4-en-3-one C5 side chain | cytosol | - | CMLODL_03238 or CMLODL_05541 | -
FADB3 | CoA-22-hydroxy-cholest-4-en-3-one C5 side chain + NAD+ → H+ + NADH + CoA-22-one-cholest-4-en-3-one C5 side chain | cytosol | - | - | -
MNXR22325 | CoA + CoA-22-one-cholest-4-en-3-one C5 side chain → Acetyl-CoA + CoA-cholest-4-en-3-one C3 side chain | cytosol | - | - | -
MNXR87738 | FAD + CoA-cholest-4-en-3-one C3 side chain → FADH2 + CoA-20-ene-cholest-4-en-3-one C5 side chain | cytosol | - | - | -
ECHA193 | CoA-20-ene-cholest-4-en-3-one C5 side chain + H2O ⇌ CoA-20-hydroxy-cholest-4-en-3-one C5 side chain | cytosol | - | - | -
MNXR76960 | CoA-20-hydroxy-cholest-4-en-3-one C5 side chain → Androst-4-ene-3,17-dione + 4 H+ + Propanoyl-CoA | cytosol | - | CMLODL_00947 | -
MNXR85993 | Androst-4-ene-3,17-dione + NAD+ → Androsta-1,4-diene-3,17-dione + H+ + NADH | cytosol | - | CMLODL_02164 | -
R09860 | Androsta-1,4-diene-3,17-dione + H+ + NADH + O2 → 9alpha-Hydroxyandrosta-1,4-diene-3,17-dione + H2O + NAD+ | cytosol | - | CMLODL_02914 | -
MNXR19078 | 9alpha-Hydroxyandrosta-1,4-diene-3,17-dione → Secophenol | cytosol | - | - | -
MNXR75761 | Reduced FMN + O2 + Secophenol → FMN + H2O + 3,4-Dihydroxy-9,10-secoandrosta-1,3,5(10)-triene-9,17-dione | cytosol | - | CMLODL_04618 | -
R04597 | 3,4-Dihydroxy-9,10-secoandrosta-1,3,5(10)-triene-9,17-dione + O2 → 9,10-disecoandrosta-1(10),2-dien-4-oate + H+ | cytosol | - | - | -
MNXR76953 | 9,10-disecoandrosta-1(10),2-dien-4-oate + H2O → (2Z,4Z)-2-Hydroxyhexa-2,4-dienoic acid + 3-[(3aS,4S,7aS)-7a-Methyl-1,5-dioxo-octahydro-1H-inden-4-yl]propanoic acid | cytosol | - | CMLODL_01393 | -
R09960 | H2O + (2Z,4Z)-2-Hydroxyhexa-2,4-dienoic acid → 4-Hydroxy-2-oxohexanoic acid + H+ | cytosol | - | - | -
MNXR22341 | ATP + CoA + 3-[(3aS,4S,7aS)-7a-Methyl-1,5-dioxo-octahydro-1H-inden-4-yl]propanoic acid → 3-[(3aS,4S,7aS)-7a-Methyl-1,5-dioxo-octahydro-1H-inden-4-yl]propanoyl-CoA; + Diphosphate + AMP | cytosol | - | CMLODL_01417 | -
HIPB | H+ + 3-[(3aS,4S,7aS)-7a-Methyl-1,5-dioxo-octahydro-1H-inden-4-yl]propanoyl-CoA; + NADH → 5-hydroxy-3-[(3aS,4S,5R,7aS)-7a-methyl-1,5-dioxo-octahydro-1H-inden-4-yl]propanoyl-CoA + NAD+ | cytosol | - | - | -
MNXR87739 | FAD + 5-hydroxy-3-[(3aS,4S,5R,7aS)-7a-methyl-1,5-dioxo-octahydro-1H-inden-4-yl]propanoyl-CoA → FADH2 + (2E)-3-[(3aS,4S,5R,7aS)-5-hydroxy-7a-methyl-1-oxo-octahydro-1H-inden-4-yl]prop-2-enoyl-CoA | cytosol | - | CMLODL_05525 | -
MNXR84970 | H2O + (2E)-3-[(3aS,4S,5R,7aS)-5-hydroxy-7a-methyl-1-oxo-octahydro-1H-inden-4-yl]prop-2-enoyl-CoA → 3-[(3aS,4S,5R,7aS)-5-hydroxy-7a-methyl-1-oxo-octahydro-1H-inden-4-yl]-3-hydroxypropanoyl-CoA | cytosol | - | CMLODL_04626 | -
MNXR22345 | 3-[(3aS,4S,5R,7aS)-5-hydroxy-7a-methyl-1-oxo-octahydro-1H-inden-4-yl]-3-hydroxypropanoyl-CoA + NAD+ → H+ + 3-[(3aS,4S,5R,7aS)-5-hydroxy-7a-methyl-1-oxo-octahydro-1H-inden-4-yl]-3-oxopropanoyl-CoA + NADH | cytosol | - | - | -
HIAA | H2O + 3-[(3aS,4S,5R,7aS)-5-hydroxy-7a-methyl-1-oxo-octahydro-1H-inden-4-yl]-3-oxopropanoyl-CoA → Acetyl-CoA + 3-[(3aS,4S,5R,7aS)-5-hydroxy-7a-methyl-1-oxo-octahydro-1H-indene-4-carboxylate | cytosol | - | - | -

Genes: CMLODL_05384, CMLODL_00860, CMLODL_01782, CMLODL_02958, CMLODL_03238, CMLODL_05541, CMLODL_04626, CMLODL_00839, CMLODL_01417, CMLODL_04006, CMLODL_05525, CMLODL_01393, CMLODL_04618, CMLODL_02914, CMLODL_02164, CMLODL_00947